One subsystem of AGORA2 Propionibacterium avidum 44067, a genome-scale metabolic model of Propionibacterium avidum 44067, version 2.01: 11 reactions and 11 genes.
Reactions are grouped by the subsystem they have in other AGORA2 strains.

1. adenylsuccinate lyase, EC 4.3.2.2
   N6-(1,2-Dicarboxyethyl)-AMP ⇌ AMP + Fumarate  (cytoplasm)
   Genes: 1170318.3.peg.215
   Rhea 16856; KEGG R01083; MetaNetX MNXR95493

2. adenylosuccinate lyase, EC 4.3.2.2
   (S)-2-[5-Amino-1-(5-phospho-D-ribosyl)imidazole-4-carboxamido]succinate ⇌ 5-Amino-1-(5-Phospho-D-ribosyl)imidazole-4-carboxamide + Fumarate  (cytoplasm)
   Genes: 1170318.3.peg.215
   MetaNetX MNXR95494

3. Phosphoribosylaminoimidazolecarboxamide Formyltransferase, EC 2.1.2.3
   10-Formyltetrahydrofolate + 5-Amino-1-(5-Phospho-D-ribosyl)imidazole-4-carboxamide ⇌ 5-Formamido-1-(5-phospho-D-ribosyl)imidazole-4-carboxamide + 5,6,7,8-Tetrahydrofolate  (cytoplasm)
   Genes: 1170318.3.452_12.peg
   Rhea 22195; KEGG R04560; MetaNetX MNXR95639

4. IMP Cyclohydrolase, EC 2.1.2.3, 3.5.4.10
   Water + IMP ⇌ 5-Formamido-1-(5-phospho-D-ribosyl)imidazole-4-carboxamide  (cytoplasm)
   Genes: 1170318.3.452_12.peg
   Rhea 18448; KEGG R01127; MetaNetX MNXR100783

5. Glutamine Phosphoribosyldiphosphate Amidotransferase, EC 2.4.2.14
   L-glutamine + Water + 5-Phospho-alpha-D-ribose 1-diphosphate → L-glutamate + Diphosphate + 5-Phospho-beta-D-ribosylamine  (cytoplasm)
   Genes: 1170318.3.239.peg
   Rhea 14908; KEGG R01072; MetaNetX MNXR100287

6. phosphoribosylglycinamide synthetase, EC 6.3.4.13
   ATP + Glycine + 5-Phospho-beta-D-ribosylamine → ADP + N1-(5-Phospho-D-ribosyl)glycinamide + proton + hydrogenphosphate  (cytoplasm)
   Genes: 1170318.3.214.peg
   MetaNetX MNXR69784

7. phosphoribosylglycinamide formyltransferase, irreversible, EC 2.1.2.2
   10-Formyltetrahydrofolate + N1-(5-Phospho-D-ribosyl)glycinamide → N2-Formyl-N1-(5-phospho-D-ribosyl)glycinamide + proton + 5,6,7,8-Tetrahydrofolate  (cytoplasm)
   Genes: 1170318.3.451_3.peg
   MetaNetX MNXR2551

8. Phosphoribosylformylglycinamidine Synthase, EC 6.3.5.3
   ATP + N2-Formyl-N1-(5-phospho-D-ribosyl)glycinamide + L-glutamine + Water → ADP + 2-(Formamido)-N1-(5-phospho-D-ribosyl)acetamidine + L-glutamate + proton + hydrogenphosphate  (cytoplasm)
   Genes: 1170318.3.220_6.peg or 1170318.3.232_5.peg
   MetaNetX MNXR103165

9. phosphoribosylaminoimidazole synthase, EC 6.3.3.1
   ATP + 2-(Formamido)-N1-(5-phospho-D-ribosyl)acetamidine → ADP + 5-amino-1-(5-phospho-D-ribosyl)imidazole + 2 proton + hydrogenphosphate  (cytoplasm)
   Genes: 1170318.3.240_8.peg
   MetaNetX MNXR103157

10. Phosphoribosylaminoimidazole carboxylase, EC 4.1.1.21
   5-amino-1-(5-phospho-D-ribosyl)imidazole + ATP + Bicarbonate → 5-amino-1-(5-phospho-D-ribosyl)imidazole-4-carboxylate + ADP + proton + hydrogenphosphate  (cytoplasm)
   Genes: 1170318.3.499_9.peg or 1170318.3.500_22.peg
   MetaNetX MNXR79878

11. phosphoribosylaminoimidazolesuccinocarboxamide synthase, EC 6.3.2.6
   5-amino-1-(5-phospho-D-ribosyl)imidazole-4-carboxylate + L-aspartate + ATP → (S)-2-[5-Amino-1-(5-phospho-D-ribosyl)imidazole-4-carboxamido]succinate + ADP + proton + hydrogenphosphate  (cytoplasm)
   Genes: 1170318.3.219_10.peg
   MetaNetX MNXR103158

Genes: 1170318.3.peg.215, 1170318.3.452_12.peg, 1170318.3.499_9.peg, 1170318.3.500_22.peg, 1170318.3.451_3.peg, 1170318.3.239.peg, 1170318.3.214.peg, 1170318.3.240_8.peg, 1170318.3.219_10.peg, 1170318.3.220_6.peg, 1170318.3.232_5.peg

Subsystem: Purine synthesis